mupirocin biosynthesis in an organism or community that the file does not name
Subsystem of GCA_000012845.1 (dienerlab/2026_strain_course), a genome-scale metabolic model of an organism or community that the file does not name. It holds 3 reactions and 6 genes.

1. Malonyl-CoA:[acyl-carrier-protein] S-malonyltransferase, EC 2.3.1.85, 2.3.1.86
   Malonyl-CoA + ACP -> CoA + Malonyl-acyl-carrierprotein-  (cytosol)
   Genes: CP000140_1_1795 or CP000140_1_2286 or CP000140_1_2777 or CP000140_1_2794 or CP000140_1_614
   KEGG R01626; MetaNetX MNXR101421

2. malonyl-[acyl-carrier-protein] carboxy-lyase, EC 2.3.1.-, 2.3.1.41, 4.1.1.-
   H+ + Malonyl-acyl-carrierprotein- -> CO2 + Acetyl-ACP  (cytosol)
   KEGG R09482; MetaNetX MNXR101327

3. dTDP-4-amino-4,6-dideoxy-D-glucose acetyltransferase, EC 4.6.1.12
   Acetyl-CoA + dTDP-4-amino-4,6-dideoxy-D-galactose -> H+ + CoA + dTDP-4-acetamido-4,6-dideoxy-D-galactose  (cytosol)
   Genes: CP000140_1_1795 or CP000140_1_2600
   KEGG R10142; MetaNetX MNXR104757